A KEGG organism pathway
Organism: Mannheimia haemolytica USDA-ARS-USMARC-184 (Prokaryotes > Bacteria > other Gammaproteobacteria > Mannheimia)
Derived from the reference map by orthology, which does not show that the pathway is active here.

## Reactions
Nicotinate D-ribonucleotide <=> Deamino-NAD+. ATP + Nicotinate D-ribonucleotide <=> Diphosphate + Deamino-NAD+ (R03005, EC 2.7.7.1). Catalysed by HTH-type transcriptional regulator, transcriptional repressor of NAD biosynthesis genes: nadR (B824_22200).
Succinate semialdehyde => Succinate. Succinate semialdehyde + NAD+ + H2O <=> Succinate + NADH + H+ (R00713, EC 1.2.1.16). Catalysed by succinate-semialdehyde dehydrogenase / glutarate-semialdehyde dehydrogenase: gabD (B824_24280).
Succinate semialdehyde => Succinate. Succinate semialdehyde + NADP+ + H2O <=> Succinate + NADPH + H+ (R00714, EC 1.2.1.16, 1.2.1.79). Catalysed by succinate-semialdehyde dehydrogenase / glutarate-semialdehyde dehydrogenase: gabD.
Nicotinate D-ribonucleotide => Nicotinate D-ribonucleoside. Nicotinate D-ribonucleotide + H2O <=> Nicotinate D-ribonucleoside + Orthophosphate (R03346, EC 3.1.3.5). Catalysed by 5'/3'-nucleotidase: surE (B824_4990); 5'-nucleotidase / UDP-sugar diphosphatase: ushA (B824_12560).
Nicotinate D-ribonucleoside <=> Nicotinate. Nicotinate D-ribonucleoside + Orthophosphate <=> Nicotinate + alpha-D-Ribose 1-phosphate + H+ (R02295, EC 2.4.2.1). Catalysed by purine-nucleoside phosphorylase: deoD (B824_18100).
Deamino-NAD+ => Nicotinate D-ribonucleotide. Deamino-NAD+ + H2O <=> AMP + Nicotinate D-ribonucleotide (R03004, EC 3.6.1.22). Catalysed by NAD+ diphosphatase: nudC (B824_21600).
NAD+ => Nicotinamide D-ribonucleotide. NAD+ + H2O <=> AMP + Nicotinamide D-ribonucleotide (R00103, EC 3.6.1.22). Catalysed by NAD+ diphosphatase: nudC.
Nicotinamide D-ribonucleotide <=> NAD+. ATP + Nicotinamide D-ribonucleotide <=> Diphosphate + NAD+ (R00137, EC 2.7.7.1). Catalysed by HTH-type transcriptional regulator, transcriptional repressor of NAD biosynthesis genes: nadR.
NAD+ => NADP+. ATP + NAD+ <=> ADP + NADP+ (R00104, EC 2.7.1.23). Catalysed by NAD+ kinase: B824_19860.
NAD+ => Nicotinamide. NAD+ + Histone N6-acetyl-L-lysine + H2O <=> Nicotinamide + Histone-L-lysine + O-Acetyl-ADP-ribose + H+ (R10633, EC 2.3.1.286). Catalysed by NAD-dependent protein deacetylase/lipoamidase: cobB (B824_7900).
NAD+ => Nicotinamide. NAD+ + Protein N6-acetyl-L-lysine + H2O <=> Nicotinamide + Protein lysine + O-Acetyl-ADP-ribose + H+ (R10634, EC 2.3.1.286). Catalysed by NAD-dependent protein deacetylase/lipoamidase: cobB.
NAD+ <=> NADP+. NADPH + NAD+ + H+ <=> NADP+ + NADH + H+ (R13176, EC 7.1.1.1). Catalysed by proton-translocating NAD(P)+ transhydrogenase subunit alpha: pntA (B824_10740); proton-translocating NAD(P)+ transhydrogenase subunit beta: pntB (B824_10750).
Nicotinamide D-ribonucleotide <=> Nicotinamide. Nicotinamide D-ribonucleotide + Diphosphate <=> Nicotinamide + 5-Phospho-alpha-D-ribose 1-diphosphate (R01271, EC 2.4.2.12). Catalysed by nicotinamide phosphoribosyltransferase: B824_13370.
Nicotinamide D-ribonucleotide => Nicotinamide-beta-riboside. Nicotinamide D-ribonucleotide + H2O <=> Nicotinamide-beta-riboside + Orthophosphate (R02323, EC 3.1.3.5). Catalysed by 5'/3'-nucleotidase: surE; 5'-nucleotidase / UDP-sugar diphosphatase: ushA.
Nicotinamide-beta-riboside <=> Nicotinamide. Nicotinamide-beta-riboside + Orthophosphate <=> Nicotinamide + alpha-D-Ribose 1-phosphate (R02294, EC 2.4.2.1). Catalysed by purine-nucleoside phosphorylase: deoD.
Nicotinamide-beta-riboside => Nicotinamide D-ribonucleotide. ATP + Nicotinamide-beta-riboside <=> ADP + Nicotinamide D-ribonucleotide (R02324, EC 2.7.1.22). Catalysed by HTH-type transcriptional regulator, transcriptional repressor of NAD biosynthesis genes: nadR.

Name of this pathway: Nicotinate and nicotinamide metabolism - Mannheimia haemolytica USDA-ARS-USMARC-184
KEGG pathway mhat00760
Class: Metabolism > Metabolism of cofactors and vitamins
